Peptide metabolism in Clostridioides difficile 630
Subsystem of AGORA2 Clostridioides difficile 630, a genome-scale metabolic model of Clostridioides difficile 630, version 2.01. It holds 18 reactions and 7 genes.

1. Hydrolysis of L-alanyl-L-aspartate, EC 3.4.11.23
   L-alanyl-L-aspartate + H2O <-> L-alanine + L-aspartate  (cytosol)
   Genes: (CDIF630_RS00775 or CDIF630_RS08930) or CDIF630_RS07360 or (CDIF630_RS13020 or CDIF630_RS14395 or CDIF630_RS13740) or CDIF630_RS04200

2. Hydrolysis of L-alanyl-L-glutamine, EC 3.4.11.23
   L-alanyl-L-glutamine + H2O <-> L-alanine + L-glutamine  (cytosol)
   Genes: (CDIF630_RS08930 or CDIF630_RS00775) or CDIF630_RS07360 or (CDIF630_RS13020 or CDIF630_RS14395 or CDIF630_RS13740) or CDIF630_RS04200

3. Hydrolysis of L-alanyl-L-glutamate, EC 3.4.11.23
   L-alanyl-L-glutamate + H2O <-> L-alanine + L-glutamate  (cytosol)
   Genes: (CDIF630_RS08930 or CDIF630_RS00775) or CDIF630_RS07360 or (CDIF630_RS13740 or CDIF630_RS14395 or CDIF630_RS13020) or CDIF630_RS04200

4. Hydrolysis of L-alanylglycine, EC 3.4.11.23
   L-alanylglycine + H2O <-> L-alanine + Glycine  (cytosol)
   Genes: (CDIF630_RS08930 or CDIF630_RS00775) or CDIF630_RS07360 or (CDIF630_RS14395 or CDIF630_RS13740 or CDIF630_RS13020) or CDIF630_RS04200

5. Hydrolysis of L-alanyl-L-histidine, EC 3.4.11.23
   L-alanyl-L-histidine + H2O <-> L-alanine + L-histidine  (cytosol)
   Genes: (CDIF630_RS08930 or CDIF630_RS00775) or CDIF630_RS07360 or (CDIF630_RS13020 or CDIF630_RS13740 or CDIF630_RS14395) or CDIF630_RS04200

6. Hydrolysis of L-alanyl-L-leucine, EC 3.4.11.23
   L-alanyl-L-leucine + H2O <-> L-alanine + L-leucine  (cytosol)
   Genes: (CDIF630_RS08930 or CDIF630_RS00775) or CDIF630_RS07360 or (CDIF630_RS13020 or CDIF630_RS14395 or CDIF630_RS13740) or CDIF630_RS04200

7. Hydrolysis of L-alanyl-L-threonine, EC 3.4.11.23
   L-alanyl-L-threonine + H2O <-> L-alanine + L-threonine  (cytosol)
   Genes: (CDIF630_RS00775 or CDIF630_RS08930) or CDIF630_RS07360 or (CDIF630_RS13740 or CDIF630_RS14395 or CDIF630_RS13020) or CDIF630_RS04200

8. Hydrolysis of L-methionyl-L-alanine, EC 3.4.11.23
   H2O + L-methionyl-L-alanine <-> L-alanine + L-methionine  (cytosol)
   Genes: (CDIF630_RS08930 or CDIF630_RS00775) or CDIF630_RS07360 or (CDIF630_RS14395 or CDIF630_RS13740 or CDIF630_RS13020) or CDIF630_RS04200

9. Hydrolysis of Glycyl-L-methionine, EC 3.4.11.23
   Glycyl-L-methionine + H2O <-> Glycine + L-methionine  (cytosol)
   Genes: (CDIF630_RS08930 or CDIF630_RS00775) or CDIF630_RS07360 or (CDIF630_RS13020 or CDIF630_RS14395 or CDIF630_RS13740) or CDIF630_RS04200

10. Hydrolysis of Glycyl-L-asparagine, EC 3.4.11.23
   Glycyl-L-asparagine + H2O <-> L-asparagine + Glycine  (cytosol)
   Genes: (CDIF630_RS08930 or CDIF630_RS00775) or CDIF630_RS07360 or (CDIF630_RS13020 or CDIF630_RS14395 or CDIF630_RS13740) or CDIF630_RS04200

11. Hydrolysis of Glycyl-L-aspartate, EC 3.4.11.23
   Glycyl-L-aspartate + H2O <-> L-aspartate + Glycine  (cytosol)
   Genes: (CDIF630_RS00775 or CDIF630_RS08930) or CDIF630_RS07360 or (CDIF630_RS14395 or CDIF630_RS13740 or CDIF630_RS13020) or CDIF630_RS04200

12. Hydrolysis of Glycyl-L-glutamine, EC 3.4.11.23
   Glycyl-L-glutamine + H2O <-> L-glutamine + Glycine  (cytosol)
   Genes: (CDIF630_RS08930 or CDIF630_RS00775) or CDIF630_RS07360 or (CDIF630_RS13740 or CDIF630_RS14395 or CDIF630_RS13020) or CDIF630_RS04200

13. Hydrolysis of Glycyl-L-glutamate, EC 3.4.11.23
   Glycyl-L-glutamate + H2O <-> L-glutamate + Glycine  (cytosol)
   Genes: (CDIF630_RS00775 or CDIF630_RS08930) or CDIF630_RS07360 or (CDIF630_RS13740 or CDIF630_RS14395 or CDIF630_RS13020) or CDIF630_RS04200

14. Hydrolysis of Glycylleucine, EC 3.4.11.2
   Glycylleucine + H2O <-> Glycine + L-leucine  (cytosol)
   Genes: (CDIF630_RS08930 or CDIF630_RS00775) or CDIF630_RS07360 or (CDIF630_RS13740 or CDIF630_RS14395 or CDIF630_RS13020) or CDIF630_RS04200

15. Hydrolysis of Glycylphenylalanine, EC 3.4.11.2
   Glycylphenylalanine + H2O <-> Glycine + L-phenylalanine  (cytosol)
   Genes: (CDIF630_RS00775 or CDIF630_RS08930) or CDIF630_RS07360 or (CDIF630_RS13020 or CDIF630_RS14395 or CDIF630_RS13740) or CDIF630_RS04200

16. Hydrolysis of Prolylglycine, EC 3.4.13.18
   Glycylproline + H2O <-> Glycine + L-proline  (cytosol)
   Genes: (CDIF630_RS00775 or CDIF630_RS08930) or CDIF630_RS07360 or (CDIF630_RS13020 or CDIF630_RS14395 or CDIF630_RS13740) or CDIF630_RS04200

17. Hydrolysis of Glycyl-L-tyrosine, EC 3.4.11.23
   Glycyl-L-tyrosine + H2O <-> Glycine + L-tyrosine  (cytosol)
   Genes: (CDIF630_RS00775 or CDIF630_RS08930) or CDIF630_RS07360 or (CDIF630_RS13740 or CDIF630_RS14395 or CDIF630_RS13020) or CDIF630_RS04200

18. Gly-Cys aminopeptidase
   Gly-Cys + H2O -> L-cysteine + Glycine  (cytosol)
   Genes: (CDIF630_RS00775 or CDIF630_RS08930) or CDIF630_RS07360 or (CDIF630_RS13020 or CDIF630_RS14395 or CDIF630_RS13740) or CDIF630_RS04200

Genes: CDIF630_RS00775, CDIF630_RS08930, CDIF630_RS07360, CDIF630_RS13020, CDIF630_RS14395, CDIF630_RS13740, CDIF630_RS04200